SRR9206047.asm1 (Gibbons-Lab/2021_microbiome_course_data): Nucleotide Metabolism
Organism: an organism or community that the file does not name
47 reactions and 19 genes.
The model file names no subsystems; reactions are grouped by the subsystem or pathway that their identifiers have in BiGG, VMH, KEGG or MetaCyc, so a group may be only a fragment of its pathway.

1. Adenylate kinase (Inorganic triphosphate) (ADK2), EC 2.7.4.3
   AMP + Inorganic triphosphate ⇌ ADP + Diphosphate  (cytosol)
   Genes: k141_181_140

2. Adenylate kinase (Inorganic triphosphate) (ADK2_1)
   AMP + Inorganic triphosphate ⇌ ADP + Diphosphate  (cytosol)
   Genes: k141_181_140

3. NCAIR synthetase and NCAIR mutase (AIRC4)
   5-amino-1-(5-phospho-D-ribosyl)imidazole + ATP + Bicarbonate → 5-amino-1-(5-phospho-D-ribosyl)imidazole-4-carboxylate + ADP + H+ + Phosphate  (cytosol)
   Genes: k141_25_3

4. Aspartate carbamoyltransferase (ASPCT_2)
   L-Aspartate + Carbamoyl phosphate → N-Carbamoyl-L-aspartate + H+ + Phosphate  (cytosol)
   Genes: k141_136_66

5. ATP pyridoxal 5'-phosphotransferase (ATPX5P)
   ATP + Pyridoxamine → ADP + Pyridoxamine 5'-phosphate + H+  (cytosol)
   Genes: k141_74_441

6. DTTP cytidine 5'-phosphotransferase (CDDTPP)
   Cytidine + DTTP ⇌ CMP + DTDP + H+  (cytosol)
   Genes: k141_120_80

7. CMP deaminase (CMPDAi), EC 3.5.4.12
   CMP + H2O + H+ → Ammonium + UMP  (cytosol)
   Genes: k141_157_77 or k141_33_38

8. CTP synthase  NH3 (CTPS1), EC 6.3.4.2
   ATP + Ammonium + UTP → ADP + CTP + 2 H+ + Phosphate  (cytosol)
   Genes: k141_99_66

9. Cytidine kinase (ATP) (CYTDK1_1)
   ATP + Cytidine → ADP + CMP + H+  (cytosol)
   Genes: k141_120_80

10. Cytidine kinase (GTP) (CYTDK2_1)
   Cytidine + GTP → CMP + GDP + H+  (cytosol)
   Genes: k141_120_80

11. Cytidylate kinase (dCMP,dGTP) (CYTK11_1)
   Cytidine + DGTP ⇌ CMP + DGDP + H+  (cytosol)
   Genes: k141_120_80

12. DATP cytidine 5'-phosphotransferase (DACTPP)
   Cytidine + DATP → CMP + DADP + H+  (cytosol)
   Genes: k141_120_80

13. DATP uridine 5'-phosphotransferase (DAUPP)
   DATP + Uridine → DADP + UMP + H+  (cytosol)
   Genes: k141_120_80

14. DCTP cytidine 5'-phosphotransferase (DCPP)
   Cytidine + DCTP → CMP + DCDP + H+  (cytosol)
   Genes: k141_120_80

15. DGTP uridine 5'-phosphotransferase (DGUPP)
   DGTP + Uridine → DGDP + UMP + H+  (cytosol)
   Genes: k141_120_80

16. Dihydoorotic acid dehydrogenase NAD (DHORD6)
   (S)-Dihydroorotate + NAD+ → H+ + NADH + Orotate  (cytosol)
   Genes: k141_74_28 or (k141_74_124 and k141_74_125)

17. Deoxyribokinase (DRBK_1)
   ATP + Deoxyribose → 2-Deoxy-D-ribose 5-phosphate + ADP + H+  (cytosol)
   Genes: k141_151_44

18. DTTP uridine 5'-phosphotransferase (DTUPP)
   DTTP + Uridine → DTDP + UMP + H+  (cytosol)
   Genes: k141_120_80

19. DUTP cytidine 5'-phosphotransferase (DUCYTP)
   Cytidine + DUTP → CMP + DUDP + H+  (cytosol)
   Genes: k141_120_80

20. DUTP uridine 5'-phosphotransferase (DUUPP)
   DUTP + Uridine → DUDP + UMP + H+  (cytosol)
   Genes: k141_120_80

21. Glutamyl-tRNA synthetase (GLUTRS_3)
   ATP + L-Glutamate + TRNA (Glu) → AMP + L-Glutamyl-tRNA(Glu) + Diphosphate  (cytosol)
   Genes: k141_84_15

22. 5-Methylcytosine aminohydrolase (MCSNAH), EC 3.5.4.1
   5-Methylcytosine + H2O + H+ → Ammonium + Thymine  (cytosol)
   Genes: k141_85_125

23. Nucleoside triphosphate pyrophosphorylase (ditp) (NTPP10_1)
   DITP(4-) + H2O → DIMP C10H12N4O7P + Diphosphate + H+  (cytosol)
   Genes: k141_123_40

24. Nucleoside triphosphate pyrophosphorylase (xtp) (NTPP11_1)
   H2O + XTP → Diphosphate + Xanthosine 5'-phosphate + H+  (cytosol)
   Genes: k141_123_40

25. Nucleoside triphosphate pyrophosphorylase (dgtp) (NTPP1_1)
   DGTP + H2O → DGMP + Diphosphate + H+  (cytosol)
   Genes: k141_123_40

26. Nucleoside triphosphate pyrophosphorylase (gtp) (NTPP2_1)
   GTP + H2O → GMP + Diphosphate + H+  (cytosol)
   Genes: k141_123_40

27. Nucleoside triphosphate pyrophosphorylase (utp) (NTPP8_1)
   H2O + UTP → Diphosphate + UMP + H+  (cytosol)
   Genes: k141_123_40

28. Nucleoside triphosphate pyrophosphorylase (itp) (NTPP9_1)
   H2O + ITP → IMP + Diphosphate + H+  (cytosol)
   Genes: k141_123_40

29. Purine-nucleoside phosphorylase (Adenosine) (PUNP1_1)
   Adenosine + Phosphate ⇌ Adenine + Alpha-D-Ribose 1-phosphate  (cytosol)
   Genes: k141_146_170

30. Purine-nucleoside phosphorylase (Deoxyadenosine) (PUNP2_1)
   Deoxyadenosine + Phosphate ⇌ 2-Deoxy-D-ribose 1-phosphate + Adenine  (cytosol)
   Genes: k141_146_170

31. Deoxyuridine phosphorylase (DURIPP_1)
   Deoxyuridine + Phosphate ⇌ 2-Deoxy-D-ribose 1-phosphate + Uracil  (cytosol)
   Genes: k141_146_170

32. Purine-nucleoside phosphorylase (Deoxyguanosine) (PUNP4_1)
   Deoxyguanosine + Phosphate ⇌ 2-Deoxy-D-ribose 1-phosphate + Guanine  (cytosol)
   Genes: k141_146_170

33. Purine-nucleoside phosphorylase (Deoxyinosine) (PUNP6_1)
   Deoxyinosine + Phosphate ⇌ 2-Deoxy-D-ribose 1-phosphate + Hypoxanthine  (cytosol)
   Genes: k141_146_170

34. Purine-nucleoside phosphorylase (Inosine) (PUNP5_1)
   Inosine + Phosphate ⇌ Hypoxanthine + Alpha-D-Ribose 1-phosphate  (cytosol)
   Genes: k141_146_170

35. Purine-nucleoside phosphorylase (Xanthosine) (PUNP7_1)
   Phosphate + Xanthosine ⇌ Alpha-D-Ribose 1-phosphate + Xanthine  (cytosol)
   Genes: k141_146_170

36. Pyrimidine-nucleoside phosphorylase (cytosine) (PYNP1_1)
   Cytidine + Phosphate ⇌ Cytosine + Alpha-D-Ribose 1-phosphate  (cytosol)

37. Purine-nucleoside phosphorylase (Guanosine) (PUNP3_1)
   Guanosine + Phosphate → Guanine + Alpha-D-Ribose 1-phosphate  (cytosol)
   Genes: k141_146_170

38. Thymidine kinase (ATP:thymidine) (TMDK1_1)
   ATP + Thymidine → ADP + DTMP + H+  (cytosol)
   Genes: k141_85_86

39. UTP cytidine 5'-phosphotransferase (UCPP)
   Cytidine + UTP → CMP + UDP + H+  (cytosol)
   Genes: k141_120_80

40. DCTP uridine 5'-phosphotransferase (UDCTPP)
   DCTP + Uridine → DCDP + UMP + H+  (cytosol)
   Genes: k141_120_80

41. UTP uridine 5'-phosphotransferase (UDUPP)
   Uridine + UTP → UDP + UMP + H+  (cytosol)
   Genes: k141_120_80

42. Uridine kinase (ATP:Uridine) (URIK1_1)
   ATP + Uridine → ADP + UMP + H+  (cytosol)
   Genes: k141_120_80

43. Uridine kinase (GTP:Uridine) (URIK2_1)
   GTP + Uridine → GDP + UMP + H+  (cytosol)
   Genes: k141_120_80

44. Uridine kinase (ITP:Uridine) (URIK3_1)
   ITP + Uridine → IDP + UMP + H+  (cytosol)
   Genes: k141_120_80

45. ITP cytidine 5'-phosphotransferase (UUPP)
   Cytidine + ITP → CMP + IDP + H+  (cytosol)
   Genes: k141_176_227

46. Deoxyuridine kinase (ATP:Deoxyuridine) (DURIK1_1)
   ATP + Deoxyuridine → ADP + DUMP + H+  (cytosol)
   Genes: k141_85_86

47. 5'-nucleotidase (dUMP) (NTD1_1)
   DUMP + H2O → Deoxyuridine + Phosphate  (cytosol)
   Genes: k141_133_13 or k141_85_86